# Cardiolipin Biosynthesis CL(16:0/18:1(11Z)/20:0/20:4(5Z,8Z,11Z,14Z)) (SMP0083735, PW084753)

Organism: Caenorhabditis elegans
Category: Metabolic

## Description
Cardiolipin (CL) is an important component of the inner mitochondrial membrane where it constitutes about 20% of the total lipid composition. It is essential for the optimal function of numerous enzymes that are involved in mitochondrial energy metabolism (Wikipedia). Cardiolipin biosynthesis occurs mainly in the mitochondria, but there also exists an alternative synthesis route for CDP-diacylglycerol that takes place in the endoplasmic reticulum. This second route may supplement this pathway. All membrane-localized enzymes are coloured dark green in the image. First, dihydroxyacetone phosphate (or glycerone phosphate) from glycolysis is used by the cytosolic enzyme glycerol-3-phosphate dehydrogenase [NAD(+)] to synthesize sn-glycerol 3-phosphate. Second, the mitochondrial outer membrane enzyme glycerol-3-phosphate acyltransferase esterifies an acyl-group to the sn-1 position of sn-glycerol 3-phosphate to form 1-acyl-sn-glycerol 3-phosphate (lysophosphatidic acid or LPA). Third, the enzyme 1-acyl-sn-glycerol-3-phosphate acyltransferase converts LPA into phosphatidic acid (PA or 1,2-diacyl-sn-glycerol 3-phosphate) by esterifying an acyl-group to the sn-2 position of the glycerol backbone. PA is then transferred to the inner mitochondrial membrane to continue cardiolipin synthesis. Fourth, magnesium-dependent phosphatidate cytidylyltransferase catalyzes the conversion of PA into CDP-diacylglycerol. Fifth, CDP-diacylglycerol--glycerol-3-phosphate 3-phosphatidyltransferase synthesizes phosphatidylglycerophosphate (PGP). Sixth, phosphatidylglycerophosphatase and protein-tyrosine phosphatase dephosphorylates PGP to form phosphatidylglycerol (PG). Last, cardiolipin synthase catalyzes the synthesis of cardiolipin by transferring a phosphatidyl group from a second CDP-diacylglycerol to PG.

## Proteins
Probable glycerol-3-phosphate dehydrogenase 2 (gpdh-2, P34517); Probable cardiolipin synthase (CMP-forming) (crls-1, O01916); Uncharacterized protein (F13D11.3, Q19388); CDP-diacylglycerol--glycerol-3-phosphate 3-phosphatidyltransferase (pgs-1, Q9BL79); Phosphatidate cytidylyltransferase (cdgs-1, P53439); Putative 1-acyl-sn-glycerol-3-phosphate acyltransferase acl-1 (acl-1, Q93841); Probable glycerol-3-phosphate acyltransferase, mitochondrial (acl-6, Q22949)

## Metabolites
CDP-DG(16:0/18:1(11Z)); CDP-DG(20:0/20:4(5Z,8Z,11Z,14Z)); CL(16:0/18:1(11Z)/20:0/20:4(5Z,8Z,11Z,14Z)); Coenzyme A; Cytidine monophosphate; Cytidine triphosphate; Dihydroxyacetone phosphate; Glycerol 3-phosphate; Hydrogen Ion; LPA(16:0/0:0); NAD; NADH; PA(16:0/18:1(11Z)); PG(16:0/18:1(11Z)); PGP(16:0/18:1(11Z)); Palmityl-CoA; Phosphate; Pyrophosphate; Water; cis-Vaccenoyl-CoA

## Steps
1. NADH + Dihydroxyacetone phosphate + Hydrogen Ion => NAD + Glycerol 3-phosphate; enzyme: Glycerol-3-phosphate dehydrogenase [NAD(+)], cytoplasmic (gpdh-2)
2. Palmityl-CoA + Glycerol 3-phosphate => Coenzyme A + LPA(16:0/0:0); enzyme: Probable glycerol-3-phosphate acyltransferase, mitochondrial (acl-6)
3. LPA(16:0/0:0) + cis-Vaccenoyl-CoA => Coenzyme A + PA(16:0/18:1(11Z)); enzyme: Putative 1-acyl-sn-glycerol-3-phosphate acyltransferase acl-1 (acl-1)
4. Transport: PA(16:0/18:1(11Z)) [Mitochondrial Outer Membrane] => PA(16:0/18:1(11Z)) [Mitochondrial Inner Membrane]
5. Cytidine triphosphate + PA(16:0/18:1(11Z)) => CDP-DG(16:0/18:1(11Z)) + Pyrophosphate; enzyme: Phosphatidate cytidylyltransferase (cdgs-1); EC 2.7.7.41
6. CDP-DG(16:0/18:1(11Z)) + Glycerol 3-phosphate => Cytidine monophosphate + PGP(16:0/18:1(11Z)); enzyme: CDP-diacylglycerol--glycerol-3-phosphate 3-phosphatidyltransferase (pgs-1); EC 2.7.8.5
7. Water + PGP(16:0/18:1(11Z)) => PG(16:0/18:1(11Z)) + Phosphate; enzyme: Uncharacterized protein (F13D11.3)
8. PG(16:0/18:1(11Z)) + CDP-DG(20:0/20:4(5Z,8Z,11Z,14Z)) => CL(16:0/18:1(11Z)/20:0/20:4(5Z,8Z,11Z,14Z)) + Cytidine monophosphate; enzyme: Probable cardiolipin synthase (CMP-forming) (crls-1)

## Linked pathways
Glycolysis via Dihydroxyacetone phosphate